Glycerophospholipid metabolism in Staphylococcus aureus D30 (part 1 of 2)
Subsystem of AGORA2 Staphylococcus aureus D30, a genome-scale metabolic model of Staphylococcus aureus D30, version 2.01. It holds 158 reactions and 22 genes.

- 1,2-Dianteisoheptadecanoyl-sn-glycerol + UDPglucose <=> H+ + Monoglucosyl-1,2 dianteisoheptadecanoylglycerol + UDP in the cytosol. anteisoheptadecanoyl-UDP-glucosyltransferase (monoglucosyl), encoded by SAD30_RS11515.
- Monoglucosyl-1,2 dianteisoheptadecanoylglycerol + UDPglucose <=> Diglucosyl-1,2 dianteisoheptadecanoylglycerol + H+ + UDP in the cytosol. anteisoheptadecanoyl-UDP-glucosyltransferase (diglucosyl), encoded by SAD30_RS11515.
- 14-methyl-hexa-decanoyl-ACP + CoA <=> acyl carrier protein + fa12coa,Anteiso-C17:0 CoA Anteisoheptadecanoyl-CoA in the cytosol. 14-methyl-hexa-decanoyl-ACP[acyl-carrier-protein] transferase (EC 2.3.1.180), encoded by SAD30_RS06080.
- 2-methylbutanoyl-CoA(4-) + acyl carrier protein <=> 2-methylbutanoyl-ACP,2-methylbutyryl-ACP + CoA in the cytosol. 2-methylbutanoyl-CoA[acyl-carrier-protein] transferase (EC 2.3.1.180), encoded by SAD30_RS06080.
- 12-methyl-tetra-decanoyl-ACP + CoA <=> acyl carrier protein + fa4coa,Anteiso-C15:0 CoA Anteisopentadecanoyl-CoA in the cytosol. 12-methyl-tetra-decanoyl-ACP[acyl-carrier-protein] transferase (EC 2.3.1.180), encoded by SAD30_RS06080.
- acyl carrier protein + isobutyryl-CoA(4-) <=> 2-methylpropionyl-ACP,isobutyryl-ACP + CoA in the cytosol. 2-methylpropionyl-CoA[acyl-carrier-protein] transferase (EC 2.3.1.180), encoded by SAD30_RS06080.
- 14-methyl-pentadecanoyl-ACP + CoA <=> acyl carrier protein + fa6coa,Iso-C16:0 CoA Isohexadecanoyl-CoA in the cytosol. 14-methyl-pentadecanoyl-ACP[acyl-carrier-protein] transferase (EC 2.3.1.180), encoded by SAD30_RS06080.
- 15-methyl-hexa-decanoyl-ACP + CoA <=> acyl carrier protein + fa11coa, Iso-C17:0 CoA Isoheptadecanoyl-CoA in the cytosol. 15-methyl-hexa-decanoyl-ACP[acyl-carrier-protein] transferase (EC 2.3.1.180), encoded by SAD30_RS06080.
- 13-methyl-tetra-decanoyl-ACP + CoA <=> acyl carrier protein + fa3coa,Iso-C15:0 CoA Isopentadecanoyl-CoA in the cytosol. 13-methyl-tetra-decanoyl-ACP[acyl-carrier-protein] transferase (EC 2.3.1.180), encoded by SAD30_RS06080.
- 12-methyl-tridecanoyl-ACP + CoA <=> acyl carrier protein + fa1coa,Iso-C14:0 CoA Isotetradecanoyl-CoA in the cytosol. 12-methyl-tridecanoyl-ACP[acyl-carrier-protein] transferase (EC 2.3.1.180), encoded by SAD30_RS06080.
- acyl carrier protein + Isovaleryl-CoA <=> 3-methylbutanoyl-ACP,isovaleryl-ACP + CoA in the cytosol. 3-methylbutanoyl-CoA[acyl-carrier-protein] transferase (EC 2.3.1.180), encoded by SAD30_RS06080.
- CoA + Palmitoyl-ACP (n-C16:0ACP) <=> acyl carrier protein + Palmitoyl-CoA (n-C16:0CoA) in the cytosol. hexadecanoyl-ACP[acyl-carrier-protein] transferase (EC 2.3.1.180), encoded by SAD30_RS06080.
- CoA + Octadecanoyl-ACP (n-C18:0ACP) <=> acyl carrier protein + Stearoyl-CoA (n-C18:0CoA) in the cytosol. stearyl-ACP[acyl-carrier-protein] transferase (EC 2.3.1.180), encoded by SAD30_RS06080.
- CoA + Myristoyl-ACP (n-C14:0ACP) <=> acyl carrier protein + Tetradecanoyl-CoA (n-C14:0CoA) in the cytosol. tetradecanoyl-ACP[acyl-carrier-protein] transferase (EC 2.3.1.180), encoded by SAD30_RS06080.
- 1-tetradecanoyl-sn-glycerol 3-phosphate + Tetradecanoyl-CoA (n-C14:0CoA) => CoA + 1,2-ditetradecanoyl-sn-glycerol 3-phosphate in the cytosol. myristoyl-1-acylglycerol-3-phosphate O-acyltransferase (EC 2.3.1.51), encoded by SAD30_RS10000.
- CTP + H+ + 1,2-ditetradecanoyl-sn-glycerol 3-phosphate => CDP-1,2-ditetradecanoylglycerol + Diphosphate in the cytosol. CDP-diacylglycerol synthetase (n-C14:0) (EC 2.7.7.41), encoded by SAD30_RS05940.
- CDP-1,2-ditetradecanoylglycerol + Glycerol 3-phosphate => CMP + H+ + Phosphatidylglycerophosphate (ditetradecanoyl, n-C14:0) in the cytosol. Phosphatidylglycerol synthase (n-C14:0) (EC 2.7.8.5), encoded by SAD30_RS05850.
- 1-octadecanoyl-sn-glycerol 3-phosphate + Stearoyl-CoA (n-C18:0CoA) => CoA + 1,2-dioctadecanoyl-sn-glycerol 3-phosphate in the cytosol. stearoyl-1-acylglycerol-3-phosphate O-acyltransferase (EC 2.3.1.51), encoded by SAD30_RS10000.
- CTP + H+ + 1,2-dioctadecanoyl-sn-glycerol 3-phosphate => CDP-1,2-dioctadecanoylglycerol + Diphosphate in the cytosol. CDP-diacylglycerol synthetase (n-C18:0) (EC 2.7.7.41), encoded by SAD30_RS05940.
- CDP-1,2-dioctadecanoylglycerol + Glycerol 3-phosphate => CMP + H+ + Phosphatidylglycerophosphate (dioctadecanoyl, n-C18:0) in the cytosol. Phosphatidylglycerol synthase (n-C18:0) (EC 2.7.8.5), encoded by SAD30_RS05850.
- H2O + Phosphatidylglycerophosphate (dioctadecanoyl, n-C18:0) => Phosphatidylglycerol (dioctadecanoyl, n-C18:0) + phosphate in the cytosol. phosphatidylglycerol phosphate phosphatase (n-C18:0) (EC 3.1.3.27), no gene assigned.
- 2 Phosphatidylglycerol (dioctadecanoyl, n-C18:0) <=> cardiolipin (tetraoctadecanoyl, n-C18:0) + Glycerol in the cytosol. stearoyl-cardiolipin synthase (EC 2.7.8.-), encoded by SAD30_RS03515 or SAD30_RS02320.
- 2 Phosphatidylglycerol (ditetradecanoyl, n-C14:0) <=> cardiolipin (tetratetradecanoyl, n-C14:0) + Glycerol in the cytosol. myristoyl-cardiolipin synthase (EC 2.7.8.-), encoded by SAD30_RS02320 or SAD30_RS03515.
- 2 Phosphatidylglycerol (dihexadecanoyl, n-C16:0) <=> cardiolipin (tetrahexadecanoyl, n-C16:0) + Glycerol in the cytosol. palmitoyl-cardiolipin synthase (EC 2.7.8.-), encoded by SAD30_RS03515 or SAD30_RS02320.
- 2 Phosphatidylglycerol (12-methyl-tetradecanoyl, anteiso-C15) <=> cardiolipin (12-methyl-tetradecanoyl, anteiso-C15) + Glycerol in the cytosol. anteisopentadecanoyl-cardiolipin synthase (EC 2.7.8.-), encoded by SAD30_RS02320 or SAD30_RS03515.
- 2 Phosphatidylglycerol (14-methyl-hexadecanoyl, anteiso-C17) <=> cardiolipin (14-methyl-hexadecanoyl, anteiso-C17) + Glycerol in the cytosol. anteisoheptadecanoyl-cardiolipin synthase (EC 2.7.8.-), encoded by SAD30_RS02320 or SAD30_RS03515.
- 2 Phosphatidylglycerol (12-methyltridecanoyl, iso-C14) <=> cardiolipin (12-methyl-tridecanoyl, iso-C14) + Glycerol in the cytosol. isotetradecanoyl-cardiolipin synthase (EC 2.7.8.-), encoded by SAD30_RS03515 or SAD30_RS02320.
- 2 Phosphatidylglycerol (13-methyltetradecanoyl, iso-C15) <=> cardiolipin (13-methyl-tetradecanoyl, iso-C15) + Glycerol in the cytosol. isopentadecanoyl-cardiolipin synthase (EC 2.7.8.-), encoded by SAD30_RS02320 or SAD30_RS03515.
- 2 Phosphatidylglycerol (14-methylpentadecanoyl, iso-C16) <=> cardiolipin (14-methyl-pentadecanoyl, iso-C16) + Glycerol in the cytosol. isohexadecanoyl-cardiolipin synthase (EC 2.7.8.-), encoded by SAD30_RS03515 or SAD30_RS02320.
- 2 Phosphatidylglycerol (15-methyl-hexadecanoyl, iso-C17) <=> cardiolipin (15-methyl-hexadecanoyl, iso-C17) + Glycerol in the cytosol. isoheptadecanoyl-cardiolipin synthase (EC 2.7.8.-), encoded by SAD30_RS02320 or SAD30_RS03515.
- ATP + Glycerol => ADP + Glycerol 3-phosphate + H+ in the cytosol. Glycerol Kinase (EC 2.7.1.30), encoded by SAD30_RS02375.
- Dodecanoyl-ACP (n-C12:0ACP) + Glycerol 3-phosphate => 1-acyl-sn-glycerol 3-phosphate(2-) + acyl carrier protein in the cytosol. glycerol-3-phosphate acyltransferase (C12:0) (EC 2.3.1.15), encoded by SAD30_RS13855 and SAD30_RS06085.
- 1-acyl-sn-glycerol 3-phosphate(2-) + Dodecanoyl-ACP (n-C12:0ACP) => acyl carrier protein + 1,2-didodecanoyl-sn-glycerol 3-phosphate in the cytosol. 1-tetradecanoyl-sn-glycerol 3-phosphate O-acyltransferase (n-C12:0) (EC 2.3.1.51), encoded by SAD30_RS10000.
- CTP + H+ + 1,2-didodecanoyl-sn-glycerol 3-phosphate => CDP-1,2-didodecanoylglycerol + Diphosphate in the cytosol. CDP-diacylglycerol synthetase (n-C12:0) (EC 2.7.7.41), encoded by SAD30_RS05940.
- CDP-1,2-didodecanoylglycerol + Glycerol 3-phosphate => CMP + H+ + Phosphatidylglycerophosphate (didodecanoyl, n-C12:0) in the cytosol. Phosphatidylglycerol synthase (n-C12:0) (EC 2.7.8.5), encoded by SAD30_RS05850.
- 1-acyl-sn-glycerol 3-phosphate(2-) + H2O => laurate + Glycerol 3-phosphate + H+ in the cytosol. Lysophospholipase L1 (2-acylglycerophosphotidate, n-C12:0) (EC 3.1.1.5), encoded by SAD30_RS15970 or SAD30_RS05785.
- Glycerol 3-phosphate + Myristoyl-ACP (n-C14:0ACP) => 1-tetradecanoyl-sn-glycerol 3-phosphate + acyl carrier protein in the cytosol. glycerol-3-phosphate acyltransferase (C14:0) (EC 2.3.1.15), encoded by SAD30_RS06085 and SAD30_RS13855.
- 1-tetradecanoyl-sn-glycerol 3-phosphate + Myristoyl-ACP (n-C14:0ACP) => acyl carrier protein + 1,2-ditetradecanoyl-sn-glycerol 3-phosphate in the cytosol. 1-tetradecanoyl-sn-glycerol 3-phosphate O-acyltransferase (n-C14:0) (EC 2.3.1.51), encoded by SAD30_RS10000.
- 1-tetradecanoyl-sn-glycerol 3-phosphate + H2O => Glycerol 3-phosphate + H+ + tetradecanoate (n-C14:0) in the cytosol. Lysophospholipase L1 (2-acylglycerophosphotidate, n-C14:0) (EC 3.1.1.5), encoded by SAD30_RS05785 or SAD30_RS15970.
- Glycerol 3-phosphate + cis-tetradec-7-enoyl-[acyl-carrier protein] (n-C14:1) => 1-tetradec-7-enoyl-sn-glycerol 3-phosphate + acyl carrier protein in the cytosol. glycerol-3-phosphate acyltransferase (C14:1) (EC 2.3.1.15), encoded by SAD30_RS13855 and SAD30_RS06085.
- 1-tetradec-7-enoyl-sn-glycerol 3-phosphate + cis-tetradec-7-enoyl-[acyl-carrier protein] (n-C14:1) => acyl carrier protein + 1,2-ditetradec-7-enoyl-sn-glycerol 3-phosphate in the cytosol. 1-tetradec-7-enoyl-sn-glycerol 3-phosphate O-acyltransferase (n-C14:1) (EC 2.3.1.51), encoded by SAD30_RS10000.
- CTP + H+ + 1,2-ditetradec-7-enoyl-sn-glycerol 3-phosphate => CDP-1,2-ditetradec-7-enoylglycerol + Diphosphate in the cytosol. CDP-diacylglycerol synthetase (n-C14:1) (EC 2.7.7.41), encoded by SAD30_RS05940.
- CDP-1,2-ditetradec-7-enoylglycerol + Glycerol 3-phosphate => CMP + H+ + Phosphatidylglycerophosphate (ditetradec-7-enoyl, n-C14:1) in the cytosol. Phosphatidylglycerol synthase (n-C14:1) (EC 2.7.8.5), encoded by SAD30_RS05850.
- 1-tetradec-7-enoyl-sn-glycerol 3-phosphate + H2O => Glycerol 3-phosphate + H+ + tetradecenoate (n-C14:1) in the cytosol. Lysophospholipase L1 (2-acylglycerophosphotidate, n-C14:1) (EC 3.1.1.5), encoded by SAD30_RS05785 or SAD30_RS15970.
- Glycerol 3-phosphate + Palmitoyl-ACP (n-C16:0ACP) => 1-hexadecanoyl-sn-glycerol 3-phosphate + acyl carrier protein in the cytosol. glycerol-3-phosphate acyltransferase (C16:0) (EC 2.3.1.15), encoded by SAD30_RS06085 and SAD30_RS13855.
- 1-hexadecanoyl-sn-glycerol 3-phosphate + Palmitoyl-CoA (n-C16:0CoA) => CoA + 1,2-dihexadecanoyl-sn-glycerol 3-phosphate in the cytosol. palmitoyl-1-acylglycerol-3-phosphate O-acyltransferase (EC 2.3.1.51), encoded by SAD30_RS10000.
- CTP + H+ + 1,2-dihexadecanoyl-sn-glycerol 3-phosphate => CDP-1,2-dihexadecanoylglycerol + Diphosphate in the cytosol. CDP-diacylglycerol synthetase (n-C16:0) (EC 2.7.7.41), encoded by SAD30_RS05940.
- CDP-1,2-dihexadecanoylglycerol + Glycerol 3-phosphate => CMP + H+ + Phosphatidylglycerophosphate (dihexadecanoyl, n-C16:0) in the cytosol. Phosphatidylglycerol synthase (n-C16:0) (EC 2.7.8.5), encoded by SAD30_RS05850.
- 1-hexadecanoyl-sn-glycerol 3-phosphate + Palmitoyl-ACP (n-C16:0ACP) => acyl carrier protein + 1,2-dihexadecanoyl-sn-glycerol 3-phosphate in the cytosol. 1-hexadecanoyl-sn-glycerol 3-phosphate O-acyltransferase (n-C16:0) (EC 2.3.1.51), encoded by SAD30_RS10000.
- 1-hexadecanoyl-sn-glycerol 3-phosphate + H2O => Glycerol 3-phosphate + H+ + Hexadecanoate (n-C16:0) in the cytosol. Lysophospholipase L1 (2-acylglycerophosphotidate, n-C16:0) (EC 3.1.1.5), encoded by SAD30_RS15970 or SAD30_RS05785.
- Glycerol 3-phosphate + cis-hexadec-9-enoyl-[acyl-carrier protein] (n-C16:1) => 1-hexadec-9-enoyl-sn-glycerol 3-phosphate + acyl carrier protein in the cytosol. glycerol-3-phosphate acyltransferase (C16:1) (EC 2.3.1.15), encoded by SAD30_RS06085 and SAD30_RS13855.
- 1-hexadec-9-enoyl-sn-glycerol 3-phosphate + cis-hexadec-9-enoyl-[acyl-carrier protein] (n-C16:1) => acyl carrier protein + 1,2-dihexadec-9-enoyl-sn-glycerol 3-phosphate in the cytosol. 1-hexadec-7-enoyl-sn-glycerol 3-phosphate O-acyltransferase (n-C16:1) (EC 2.3.1.51), encoded by SAD30_RS10000.
- CTP + H+ + 1,2-dihexadec-9-enoyl-sn-glycerol 3-phosphate => CDP-1,2-dihexadec-9-enoylglycerol + Diphosphate in the cytosol. CDP-diacylglycerol synthetase (n-C16:1) (EC 2.7.7.41), encoded by SAD30_RS05940.
- CDP-1,2-dihexadec-9-enoylglycerol + Glycerol 3-phosphate => CMP + H+ + Phosphatidylglycerophosphate (dihexadec-9-enoyl, n-C16:1) in the cytosol. Phosphatidylglycerol synthase (n-C16:1) (EC 2.7.8.5), encoded by SAD30_RS05850.
- 1-hexadec-9-enoyl-sn-glycerol 3-phosphate + H2O => Glycerol 3-phosphate + H+ + Hexadecenoate (n-C16:1) in the cytosol. Lysophospholipase L1 (2-acylglycerophosphotidate, n-C16:1) (EC 3.1.1.5), encoded by SAD30_RS05785 or SAD30_RS15970.
- Glycerol 3-phosphate + Octadecanoyl-ACP (n-C18:0ACP) => 1-octadecanoyl-sn-glycerol 3-phosphate + acyl carrier protein in the cytosol. glycerol-3-phosphate acyltransferase (C18:0) (EC 2.3.1.15), encoded by SAD30_RS13855 and SAD30_RS06085.
- 1-octadecanoyl-sn-glycerol 3-phosphate + Octadecanoyl-ACP (n-C18:0ACP) => acyl carrier protein + 1,2-dioctadecanoyl-sn-glycerol 3-phosphate in the cytosol. 1-octadecanoyl-sn-glycerol 3-phosphate O-acyltransferase (n-C18:0) (EC 2.3.1.51), encoded by SAD30_RS10000.
- 1-octadecanoyl-sn-glycerol 3-phosphate + H2O => Glycerol 3-phosphate + H+ + octadecanoate (n-C18:0) in the cytosol. Lysophospholipase L1 (2-acylglycerophosphotidate, n-C18:0) (EC 3.1.1.5), encoded by SAD30_RS15970 or SAD30_RS05785.
- Glycerol 3-phosphate + cis-octadec-11-enoyl-[acyl-carrier protein] (n-C18:1) => 1-octadec-11-enoyl-sn-glycerol 3-phosphate + acyl carrier protein in the cytosol. glycerol-3-phosphate acyltransferase (C18:1) (EC 2.3.1.15), encoded by SAD30_RS13855 and SAD30_RS06085.
- 1-octadec-11-enoyl-sn-glycerol 3-phosphate + cis-octadec-11-enoyl-[acyl-carrier protein] (n-C18:1) => acyl carrier protein + 1,2-dioctadec-11-enoyl-sn-glycerol 3-phosphate in the cytosol. 1-octadec-7-enoyl-sn-glycerol 3-phosphate O-acyltransferase (n-C18:1) (EC 2.3.1.51), encoded by SAD30_RS10000.
- CTP + H+ + 1,2-dioctadec-11-enoyl-sn-glycerol 3-phosphate => CDP-1,2-dioctadec-11-enoylglycerol + Diphosphate in the cytosol. CDP-diacylglycerol synthetase (n-C18:1) (EC 2.7.7.41), encoded by SAD30_RS05940.
- CDP-1,2-dioctadec-11-enoylglycerol + Glycerol 3-phosphate => CMP + H+ + Phosphatidylglycerophosphate (dioctadec-11-enoyl, n-C18:1) in the cytosol. Phosphatidylglycerol synthase (n-C18:1) (EC 2.7.8.5), encoded by SAD30_RS05850.
- 1-octadec-11-enoyl-sn-glycerol 3-phosphate + H2O => Glycerol 3-phosphate + H+ + octadecenoate (n-C18:1) in the cytosol. Lysophospholipase L1 (2-acylglycerophosphotidate, n-C18:1) (EC 3.1.1.5), encoded by SAD30_RS05785 or SAD30_RS15970.
- fa4coa,Anteiso-C15:0 CoA Anteisopentadecanoyl-CoA + Glycerol 3-phosphate + H+ => 1-anteisopentadecanoyl-sn-glycerol 3-phosphate (12-methyl-tetradecanoyl, anteiso-C15) + CoA in the cytosol. anteisopentadecanoyl-glycerol-3-phosphate O-acyltransferase (EC 2.3.1.15), encoded by SAD30_RS13855 and SAD30_RS06085.
- 1-anteisopentadecanoyl-sn-glycerol 3-phosphate (12-methyl-tetradecanoyl, anteiso-C15) + fa4coa,Anteiso-C15:0 CoA Anteisopentadecanoyl-CoA => CoA + H+ + 1,2-dianteisopentadecanoyl-sn-glycerol 3-phosphate (12-methyl-tetradecanoyl, anteiso-C15) in the cytosol. anteisopentadecanoyl-1-acylglycerol-3-phosphate O-acyltransferase (EC 2.3.1.51), encoded by SAD30_RS10000.
- CTP + H+ + 1,2-dianteisopentadecanoyl-sn-glycerol 3-phosphate (12-methyl-tetradecanoyl, anteiso-C15) => CDP-1,2-dianteisopentadecanoylglycerol (12-methyl-tetradecanoyl, anteiso-C15) + Diphosphate in the cytosol. anteisopentadecanoyl-phosphatidate cytidylyltransferase (EC 2.7.7.41), encoded by SAD30_RS05940.
- CDP-1,2-dianteisopentadecanoylglycerol (12-methyl-tetradecanoyl, anteiso-C15) + Glycerol 3-phosphate => CMP + H+ + Phosphatidylglycerophosphate (12-methyl-tetradecanoyl, anteiso-C15) in the cytosol. anteisopentadecanoyl-CDPdiacylglycerolsn-glycerol-3-phosphate 3-phosphatidyltransferase (EC 2.7.8.5), encoded by SAD30_RS05850.
- fa12coa,Anteiso-C17:0 CoA Anteisoheptadecanoyl-CoA + Glycerol 3-phosphate => 1-anteisoheptadecanoyl-sn-glycerol 3-phosphate (14-methyl-hexadecanoyl, anteiso-C17) + CoA in the cytosol. anteisoheptadecanoyl-glycerol-3-phosphate O-acyltransferase (EC 2.3.1.15), encoded by SAD30_RS13855 and SAD30_RS06085.
- 1-anteisoheptadecanoyl-sn-glycerol 3-phosphate (14-methyl-hexadecanoyl, anteiso-C17) + fa12coa,Anteiso-C17:0 CoA Anteisoheptadecanoyl-CoA => CoA + 1,2-dianteisoheptadecanoyl-sn-glycerol 3-phosphate (14-methyl-hexadecanoyl, anteiso-C17) in the cytosol. anteisoheptadecanoyl-1-acylglycerol-3-phosphate O-acyltransferase (EC 2.3.1.51), encoded by SAD30_RS10000.
- CTP + H+ + 1,2-dianteisoheptadecanoyl-sn-glycerol 3-phosphate (14-methyl-hexadecanoyl, anteiso-C17) => CDP-1,2-dianteisoheptadecanoylglycerol (14-methyl-hexadecanoyl, anteiso-C17) + Diphosphate in the cytosol. anteisoheptadecanoyl-phosphatidate cytidylyltransferase (EC 2.7.7.41), encoded by SAD30_RS05940.
- CDP-1,2-dianteisoheptadecanoylglycerol (14-methyl-hexadecanoyl, anteiso-C17) + Glycerol 3-phosphate => CMP + H+ + Phosphatidylglycerophosphate (14-methyl-hexadecanoyl, anteiso-C17) in the cytosol. anteisoheptadecanoyl-CDPdiacylglycerolsn-glycerol-3-phosphate 3-phosphatidyltransferase (EC 2.7.8.5), encoded by SAD30_RS05850.
- H2O + Phosphatidylglycerophosphate (14-methyl-hexadecanoyl, anteiso-C17) => Phosphatidylglycerol (14-methyl-hexadecanoyl, anteiso-C17) + phosphate in the cytosol. anteisoheptadecanoyl-Phosphatidylglycerophosphate phosphohydrolase (EC 3.1.3.27), no gene assigned.
- CDP-1,2-dianteisoheptadecanoylglycerol (14-methyl-hexadecanoyl, anteiso-C17) + L-serine => CMP + H+ + Phosphatidylserine (14-methyl-hexadecanoyl, anteiso-C17) in the cytosol. anteisoheptadecanoyl-CDPdiacylglycerol-serine O-phosphatidyltransferase (EC 2.7.8.8), no gene assigned.
- H+ + Phosphatidylserine (14-methyl-hexadecanoyl, anteiso-C17) => CO2 + Phosphatidylethanolamine (14-methyl-hexadecanoyl, anteiso-C17) in the cytosol. anteisoheptadecanoyl-phosphatidylserine decarboxylase (EC 4.1.1.65), no gene assigned.
- Glycerol 3-phosphate + H+ + fa1coa,Iso-C14:0 CoA Isotetradecanoyl-CoA => 1-isotetradecanoyl-sn-glycerol 3-phosphate (12-methyl-tridecanoyl, iso-C14) + CoA in the cytosol. isotetradecanoyl-glycerol-3-phosphate O-acyltransferase (EC 2.3.1.15), encoded by SAD30_RS13855 and SAD30_RS06085.
- 1-isotetradecanoyl-sn-glycerol 3-phosphate (12-methyl-tridecanoyl, iso-C14) + fa1coa,Iso-C14:0 CoA Isotetradecanoyl-CoA => CoA + H+ + 1,2-diisotetradecanoyl-sn-glycerol 3-phosphate (12-methyl-tridecanoyl, iso-C14) in the cytosol. isotetradecanoyl-1-acylglycerol-3-phosphate O-acyltransferase (EC 2.3.1.51), encoded by SAD30_RS10000.
- CTP + H+ + 1,2-diisotetradecanoyl-sn-glycerol 3-phosphate (12-methyl-tridecanoyl, iso-C14) => CDP-1,2-diisotetradecanoylglycerol (12-methyl-tridecanoyl, iso-C14) + Diphosphate in the cytosol. isotetradecanoyl-phosphatidate cytidylyltransferase (EC 2.7.7.41), encoded by SAD30_RS05940.
- CDP-1,2-diisotetradecanoylglycerol (12-methyl-tridecanoyl, iso-C14) + Glycerol 3-phosphate => CMP + H+ + Phosphatidylglycerophosphate (12-methyltridecanoyl, iso-C14) in the cytosol. isotetradecanoyl-CDPdiacylglycerolsn-glycerol-3-phosphate 3-phosphatidyltransferase (EC 2.7.8.5), encoded by SAD30_RS05850.
- Glycerol 3-phosphate + H+ + fa3coa,Iso-C15:0 CoA Isopentadecanoyl-CoA => 1-isopentadecanoyl-sn-glycerol 3-phosphate (13-methyl-tetradecanoyl, iso-C15) + CoA in the cytosol. isopentadecanoyl-glycerol-3-phosphate O-acyltransferase (EC 2.3.1.15), encoded by SAD30_RS06085 and SAD30_RS13855.